Citrate cycle (TCA cycle) in Shigella dysenteriae Sd197
Subsystem of Shigella dysenteriae Sd197_GCF_000012005.1.seed (wupeng1998/PEAR), a genome-scale metabolic model of Shigella dysenteriae Sd197. It holds 11 reactions and 11 genes.
The model file names no subsystems; reactions are grouped by the subsystem or pathway that their identifiers have in BiGG, VMH, KEGG or MetaCyc, so a group may be only a fragment of its pathway.

1. (S)-malate:NAD+ oxidoreductase, EC 1.1.1.299, 1.1.1.37
   NAD + L-Malate <=> NADH + Oxaloacetate + H+  (cytosol)
   Genes: WP_005018898.1

2. acetyl-CoA:oxaloacetate C-acetyltransferase (thioester-hydrolysing), EC 2.3.3.1, 2.3.3.16, 2.3.3.3
   H2O + Acetyl-CoA + Oxaloacetate => CoA + H+ + Citrate  (cytosol)
   Genes: WP_000132663.1

3. citrate hydro-lyase (cis-aconitate-forming), EC 4.2.1.3, 4.2.1.4
   Citrate <=> H2O + cis-Aconitate  (cytosol)
   Genes: WP_011378536.1

4. isocitrate hydro-lyase (cis-aconitate-forming), EC 4.2.1.3
   Isocitrate <=> H2O + cis-Aconitate  (cytosol)
   Genes: WP_011378536.1

5. Succinate:CoA ligase (ADP-forming), EC 6.2.1.5
   ATP + CoA + Succinate => ADP + Phosphate + Succinyl-CoA  (cytosol)
   Genes: WP_000025448.1 and WP_001048585.1

6. succinyl-CoA:enzyme N6-(dihydrolipoyl)lysine S-succinyltransferase, EC 2.3.1.61
   Succinyl-CoA + Dihydrolipoamide <=> CoA + S-Succinyldihydrolipoamide  (cytosol)
   Genes: WP_000099820.1

7. 3-Carboxy-1-hydroxypropyl-ThPP:lipoamde, EC 1.2.4.2
   Lipoamide + 3-Carboxy-1-hydroxypropyl-ThPP <=> TPP + S-Succinyldihydrolipoamide  (cytosol)
   Genes: WP_001181467.1

8. 2-Oxoglutarate:Thiamin diphosphate 2-oxidoreductase(decarboxylating, EC 1.2.4.2
   2-Oxoglutarate + TPP + H+ => CO2 + 3-Carboxy-1-hydroxypropyl-ThPP  (cytosol)
   Genes: WP_001181467.1

9. (S)-malate hydro-lyase (fumarate-forming), EC 4.2.1.2
   L-Malate <=> H2O + Fumarate  (cytosol)
   Genes: WP_000066631.1 or fumB [WP_000066681.1] or WP_001099094.1

10. Isocitrate:NADP+ oxidoreductase (decarboxylating), EC 1.1.1.42
   NADP + Isocitrate <=> NADPH + H+ + Oxalosuccinate  (cytosol)
   Genes: WP_000444472.1

11. oxalosuccinate carboxy-lyase (2-oxoglutarate-forming), EC 1.1.1.42, 4.1.1.-
   H+ + Oxalosuccinate => CO2 + 2-Oxoglutarate  (cytosol)
   Genes: WP_000444472.1

Genes: WP_000444472.1, WP_001181467.1, WP_000099820.1, WP_005018898.1, WP_000025448.1, WP_001048585.1, WP_000066631.1, fumB, WP_001099094.1, WP_011378536.1, WP_000132663.1